SRR9220617.asm1 (Gibbons-Lab/2021_microbiome_course_data): genome-scale metabolic model of an organism or community that the file does not name
File SRR9220617.asm1.xml.gz in the GitHub repository Gibbons-Lab/2021_microbiome_course_data.
Description: This model was built with CarveMe version 1.5.1

The model has 3924 reactions, 2167 metabolites and 1582 genes. Metabolites by compartment: cytosol 1249, periplasm 469, extracellular space 449.
The model file names no subsystems; reactions are grouped by the subsystem or pathway that their identifiers have in BiGG, VMH, KEGG or MetaCyc, so a group may be only a fragment of its pathway.

Subsystems (reactions, genes):
- Exchange and demand reactions: 445, 0
- Transport, Inner Membrane: 401, 327
- Transport, Outer Membrane Porin: 283, 12
- Transport: 221, 251
- Alternate Carbon Metabolism: 207, 243
- Glycerophospholipid metabolism: 161, 29
- Cofactor and Prosthetic Group Biosynthesis: 160, 183
- Nucleotide Salvage Pathway: 150, 124
- Fatty Acid Metabolism: 141, 17
- Inorganic Ion Transport and Metabolism: 105, 116
- Transport, Outer Membrane: 87, 28
- PHAs Metabolism: 73, 3
- Transport, extracellular: 63, 74
- Oxidative Phosphorylation: 60, 118
- Arginine and proline metabolism: 58, 56
- Membrane Lipid Metabolism: 57, 22
- Reactions with no subsystem: 55, 49
- Cell Envelope Biosynthesis: 53, 40
- Nucleotide Metabolism: 47, 19
- Amino Acid Metabolism: 44, 20
- Murein Recycling: 38, 46
- Glycolysis / Gluconeogenesis: 32, 61
- Methionine Metabolism: 32, 27
- Purine and Pyrimidine Biosynthesis: 31, 36
- Nitrogen metabolism: 26, 34
- Tyrosine, Tryptophan, and Phenylalanine Metabolism: 25, 36
- Transport, ABC system: 23, 27
- Cofactor and Prosthetic Group Metabolism: 22, 28
- Valine, leucine, and isoleucine metabolism: 21, 29
- Cysteine Metabolism: 20, 38
- Pyruvate metabolism: 20, 41
- Alternate Carbon and Nitrogen source, Amines and Polyamines Metabolism: 20, 13
- Citric Acid Cycle: 19, 41
- Transport, solvent extrusion: 19, 11
- Threonine and Lysine Metabolism: 18, 32
- Glycine and Serine Metabolism: 17, 28
- Folate Metabolism: 17, 22
- Carbohydrates and related molecules: 17, 13
- Amino acids and related molecules: 16, 16
- Pentose phosphate pathway: 15, 26
- Murein Biosynthesis: 15, 19
- Alternate Carbon and Nitrogen source, Dipeptide Metabolism: 14, 2
- Butanoate metabolism: 14, 22
- Starch and sucrose metabolism: 13, 13
- ATP-driven transport: 13, 17
- Histidine metabolism: 13, 14
- 4 hydroxyphenylacetate catabolism: 11, 9
- Energy Production and Conversion: 11, 9
- Valine, leucine and isoleucine degradation: 11, 16
- Purine metabolism: 11, 10
- Lysine metabolism: 11, 11
- Xenobiotic tolerance: 11, 6
- Aromatic Compounds Degradation, Toluene Pathway: 10, 1
- Carbohydrate Metabolism: 10, 8
- Alanine and Aspartate Metabolism: 10, 19
- Alternate Carbon and Nitrogen source, D Amino acids Metabolism: 9, 2
- Pyrimidine metabolism: 9, 7
- Iron uptake and metabolism: 9, 9
- Glutamate metabolism: 9, 20
- Fructose and mannose metabolism: 8, 13
- Methylglyoxal Metabolism: 8, 17
- Lipid Metabolism: 8, 7
- Phenylalanine, tyrosine and tryptophan biosynthesis: 8, 8
- Glycine, serine and threonine metabolism: 8, 14
- Aromatic Compound degradation: 8, 7
- Phosphate and sulfur: 8, 3
- Anaplerotic Reactions: 8, 11
- Metabolite Repair: 8, 2
- Central Metabolism: 7, 12
- Lysine biosynthesis: 7, 5
- Lipids: 7, 11
- Fatty Acid Degradation: 7, 10
- Vitamins and Cofactor Biosynthesis: 7, 6
- Nucleotides: 7, 7
- Secondary transporters: 7, 10
- Energy Metabolism: 7, 15
- Fatty acid activation: 7, 7
- Glyoxylate Metabolism: 6, 11
- Heavy Metal Tolerance: 6, 3
- Terpenoid backbone biosynthesis: 6, 4
- Polyprenyl Metabolism: 6, 4
- Nucleotides and nucleic acids: 5, 5
- Propanoate metabolism: 5, 4
- Redox Metabolism: 5, 9
- Alternate Carbon and Nitrogen source, Nucleotide Metabolism: 5, 2
- PEP-dependent transporter: 5, 12
- Membrane bioenergetics: 5, 15
- Glyoxylate and dicarboxylate metabolism: 5, 11
- Folate biosynthesis: 5, 6
- NAD Metabolism: 5, 6
- Glycolysis: 4, 3
- Aromatic Acid Breakdown: 4, 8
- Selenoamino acid metabolism: 4, 6
- TCA cycle: 4, 7
- Sulfur metabolism: 4, 5
- Pyrimidine catabolism: 4, 3
- Fatty acid synthesis: 4, 7
- Xylan Metabolism: 4, 1
- penicillin breakdown: 3, 4
- Riboflavin metabolism: 3, 7
- Phosphonate and phosphinate metabolism: 3, 1
- Purine metabolism (De novo): 3, 4
- Glycerolipid metabolism: 3, 11
- Tryptophan metabolism: 3, 9
- Vitamin B12 and protoheme metabolism: 3, 2
- Nicotinate and nicotinamide metabolism: 3, 2
- Cell Envelope Biosynthesis, Cellulose Metabolism: 3, 5
- Lysine degradation: 3, 4
- Galactose metabolism: 3, 2
- One carbon pool by folate: 3, 5
- Oxidoreduction of electron transfer metabolites: 3, 5
- Alternate Carbon source: 3, 5
- Glutathione metabolism: 3, 4
- Respiratory chain: 3, 11
- Inorganic polyphosphates metabolism: 3, 2
- Channel-type facilitator: 3, 10
- Cell Wall/Membrane/Envelope Metabolism: 3, 3
- Alternate Carbon: 2, 2
- Pantothenate and CoA biosynthesis: 2, 2
- Ubiquinone and other terpenoid-quinone biosynthesis: 2, 2
- Thiamine metabolism: 2, 2
- Coenzymes and prosthetic groups: 2, 2
- Stickland Reaction: 2, 2
- beta-Alanine metabolism: 2, 2
- Alternate Carbon and Nitrogen source, Ectoine Metabolism: 2, 2
- ROS Detoxification: 2, 4
- Glycerolipid Synthesis: 2, 2
- Other Amino Acid Metabolism: 2, 3
- Sulfite metabolism: 2, 4
- Putative Transporters: 2, 2
- Glucan Metabolism: 2, 1
- Tyrosine metabolism: 2, 2
- Transport of unknown mechanism: 2, 1
- Mannitol Metabolism: 2, 1
- Nitrite metabolism: 2, 2
- Biomass and maintenance functions: 2, 2
- Gluconeogenesis: 2, 4
- Phenylalanine metabolism: 2, 1
- Vitamin B6 metabolism: 2, 3
- Aminosugar metabolism: 2, 4
- Alanine, aspartate and glutamate metabolism: 1, 2
- Aromatic Compounds Degradation, B Ketoadipate pathway: 1, 2
- Benzoate degradation: 1, 2
- Urea cycle and metabolism of amino groups: 1, 2
- Cofactor and Prosthetic Group Biosynthesis, Thiamine Metabolism: 1, 0
- PHB byosynthesis: 1, 1
- Aminosugars metabolism: 1, 1
- Amino acid metabolism: Valine, Leucine and Isoleucine biosynthesis: 1, 3
- Alternate Carbon, Butanediol Metabolism: 1, 2
- Vitamins & Cofactor Biosynthesis: 1, 0
- IMP Biosynthesis: 1, 2
- Ubiquinone Biosynthesis: 1, 1
- Cofactor and Prosthetic Group Biosynthesis, Pantothenate and CoA Biosynthesis: 1, 1
- Urea cycle/amino group metabolism: 1, 1
- ARG transport: 1, 1
- Carbon metabolism: 1, 2
- UTP/CTP de novo Synthesis: 1, 1
- Alternate Carbon, Ascorbate and Aldarate Metabolism: 1, 1
- Methionine Salvage: 1, 0
- Methane metabolism: 1, 10
- Photosynthesis: 1, 2
- Cholesterol metabolism: 1, 3
- Calvin cycle/Pentose phosphate pathway: 1, 1
- Hydrogen production: 1, 2
- Phenylacetyl-CoA pathway: 1, 1
- Teichoic acid biosynthesis: 1, 1
- Citrate cycle (TCA cycle): 1, 1
- Fatty acid elongation: 1, 8
- Laminarine Metabolism: 1, 1
- Membrane Metabolism: 1, 4
- Cofactor and Prosthetic Group Biosynthesis, Terpenoid backbone biosynthesis: 1, 1
- Inositol phosphate metabolism: 1, 1
- 1 2 Propanediol Catabolism: 1, 2
- Inositol Metabolism: 1, 1
- Cofactor biosynthesis: Folate biosynthesis: 1, 1
- Other: 1, 0
- NO3 transport: 1, 2
- Porphyrin and chlorophyll metabolism: 1, 1
- Aromatic Compounds Degradation, Phenylacetyl CoA Catabolom: 1, 0
- Pyruvate metabolism/TCA Reactions: 1, 1
- Glyoxylate Biosynthesis: 1, 0
- Aromatic Compounds Degradation, Homogentisate pathway: 1, 0
- Phosphonate and phosphate metabolism: 1, 2
- CoA Biosynthesis: 1, 1
- Amino acid metabolism: Proline and Arginine metabolism: 1, 0
- Translation: 1, 2
- Raffinose Metabolism: 1, 1
- siderophore biosynthesis: 1, 1
- superoxide radicals degradation: 1, 1
- FUM transport: 1, 1
- Sulfur Cysteine and methionine metabolism: 1, 1
- UREA CYCLE: 1, 1

Biomass reaction Biomass reaction: 0.000223 10-Formyltetrahydrofolate + 0.513689 L-Alanine + 0.000223 S-Adenosyl-L-methionine + 0.295792 L-Arginine + 0.241055 L-Asparagine + 0.241055 L-Aspartate + 54.1248 ATP + 0.005205 Calcium + 0.005205 Chloride + 0.000576 Coenzyme A + 0.0001 Co2+ + 0.133508 CTP + 0.000709 Copper + 0.09158 L-Cysteine + 0.026166 DATP + 0.027017 DCTP + 0.027017 DGTP + 0.026166 DTTP + 0.000223 Flavin adenine dinucleotide oxidized + 0.006715 Fe2+ + 0.007808 Iron (Fe3+) + 0.26316 L-Glutamine + 0.26316 L-Glutamate + 0.612638 Glycine + 0.215096 GTP + 48.6015 H2O + 0.094738 L-Histidine + 0.290529 L-Isoleucine + 0.195193 Potassium + 0.450531 L-Leucine + 0.343161 L-Lysine + 0.153686 L-Methionine + 0.008675 Magnesium + 0.000223 5,10-Methylenetetrahydrofolate + 0.000691 Manganese + 0.0001 Menaquinol 8 + 0.001831 Nicotinamide adenine dinucleotide + 0.000447 Nicotinamide adenine dinucleotide phosphate + 0.185265 L-Phenylalanine + 0.221055 L-Proline + 0.000223 Pyridoxal 5'-phosphate + 0.000223 Riboflavin C17H20N4O6 + 0.215792 L-Serine + 0.004338 Sulfate + 0.000223 5,6,7,8-Tetrahydrofolate + 0.000223 Thiamine diphosphate + 0.253687 L-Threonine + 0.056843 L-Tryptophan + 0.137896 L-Tyrosine + 0.1 Undecaprenyl-diphospho-N-acetylmuramoyl-(N-acetylglucosamine)-L-ala-D-glu-meso-2,6-diaminopimeloyl-D-ala-D-ala + 0.144104 UTP + 0.423162 L-Valine + 0.000341 Zinc => 53.95 ADP + 53.95 H+ + 53.9457 Phosphate + 0.773903 Diphosphate